Inorganic Ion Transport and Metabolism in Bifidobacterium gallinarum LMG 11586
Subsystem of EMBL GEMs Bifidobacterium gallinarum LMG 11586, a genome-scale metabolic model of Bifidobacterium gallinarum LMG 11586. It holds 24 reactions and 9 genes.
The model file names no subsystems; reactions are grouped by the subsystem or pathway that their identifiers have in BiGG, VMH, KEGG or MetaCyc, so a group may be only a fragment of its pathway.

- H+ [cytosol] + 2 Chloride [periplasm] → 2 Chloride [cytosol] + H+ [periplasm]. Chloride transport out via proton antiport (2:1) (periplasm), encoded by WP_081929451.1.
- ATP [cytosol] + H2O [cytosol] + Fe2+ [periplasm] → ADP [cytosol] + Fe2+ [cytosol] + H+ [cytosol] + Phosphate [cytosol]. Iron (II) transport via ABC system (periplasm), encoded by WP_033507598.1 or WP_051917211.1.
- Fe2+ [periplasm] + H+ [periplasm] → Fe2+ [cytosol] + H+ [cytosol]. Iron (II) transport in via proton symport (periplasm), encoded by WP_051917219.1.
- ATP [cytosol] + H2O [cytosol] + Fe-enterobactin [periplasm] → ADP [cytosol] + Fe-enterobactin [cytosol] + H+ [cytosol] + Phosphate [cytosol]. Fe-enterobactin transport via ABC system (periplasm) (EC 3.6.3.34), no gene assigned.
- 2 Fe-enterobactin + Reduced FMN → 2 Enterochelin + 2 Fe2+ + FMN + 2 H+ in the cytosol. Fe-enterobactin reduction (Fe(III)-unloading), no gene assigned.
- Enterochelin [periplasm] + H+ [periplasm] → H+ [cytosol] + Enterochelin [extracellular space]. Enterochelin transport (secretion periplasm), no gene assigned.
- H+ [periplasm] + Potassium [periplasm] → H+ [cytosol] + Potassium [cytosol]. Potassium transport in via proton symport (periplasm), encoded by WP_081929554.1.
- ATP [cytosol] + H2O [cytosol] + Magnesium [periplasm] → ADP [cytosol] + H+ [cytosol] + Magnesium [cytosol] + Phosphate [cytosol]. Magnesium (Mg+2) ABC transporter (ubtake, periplasm) (EC 3.6.3.2), encoded by WP_033506259.1.
- Mn2+ [cytosol] + H+ [periplasm] → H+ [cytosol] + Mn2+ [periplasm]. Manganese (Mn+2) transport out via proton antiport (periplasm), encoded by WP_033507595.1.
- Sodium [cytosol] + 2 H+ [periplasm] → 2 H+ [cytosol] + Sodium [periplasm]. Sodium proton antiporter (H:NA is 2) (periplasm), encoded by WP_081929381.1.
- Ammonium [periplasm] ⇌ Ammonium [cytosol]. Ammonia reversible transport (periplasm), spontaneous (no gene).
- H+ [periplasm] + Nitrite [periplasm] ⇌ H+ [cytosol] + Nitrite [cytosol]. Nitrite transport in via proton symport, reversible (periplasm), no gene assigned.
- ATP [cytosol] + H2O [cytosol] + Phosphate [periplasm] → ADP [cytosol] + H+ [cytosol] + 2 Phosphate [cytosol]. Phosphate transport via ABC system (uptake, periplasm) (EC 3.6.3.27), no gene assigned.
- ATP [cytosol] + H2O [cytosol] + Salmochelin-S4-Fe-III [periplasm] → ADP [cytosol] + H+ [cytosol] + Phosphate [cytosol] + Salmochelin-S4-Fe-III [cytosol]. Salmochelin S4 Fe III transport via ABC system periplasm, no gene assigned.
- Reduced FMN + 2 Salmochelin-S4-Fe-III → 2 Fe2+ + FMN + 2 H+ + 2 Salmochelin-S4 in the cytosol. Salmochelin S4 Fe III reduction Fe III unloading, no gene assigned.
- H+ [periplasm] + Salmochelin-S4 [periplasm] → H+ [cytosol] + Salmochelin-S4 [extracellular space]. Salmochelin S4 transport secretion periplasm, no gene assigned.
- Co2+ [cytosol] + H+ [periplasm] → H+ [cytosol] + Co2+ [periplasm]. Cobalt (Co+2) transport out via proton antiport (periplasm), encoded by WP_033507595.1.
- Co2+ [periplasm] → Co2+ [cytosol]. Cobalt transport in via permease (no H+), no gene assigned.
- ATP [cytosol] + Cu2+ [cytosol] + H2O [cytosol] → ADP [cytosol] + H+ [cytosol] + Phosphate [cytosol] + Cu2+ [periplasm]. Copper (Cu+2) ABC transporter (periplasm) (EC 3.6.3.4), encoded by WP_033505865.1.
- Cu2+ [periplasm] → Cu2+ [cytosol]. Copper transport in via permease (no H+), no gene assigned.
- Nickel [cytosol] + H+ [periplasm] → H+ [cytosol] + Nickel [periplasm]. Nickle (Ni+2) transport out via proton antiport (periplasm), encoded by WP_033507595.1.
- Nickel [periplasm] → Nickel [cytosol]. Nickel (+2) transport in via permease (no H+), no gene assigned.
- Zinc [cytosol] + H+ [periplasm] → H+ [cytosol] + Zinc [periplasm]. Zinc (Zn+2) transport out via proton antiport (periplasm), encoded by WP_033507595.1.
- Zinc [periplasm] → Zinc [cytosol]. Zinc transport in via permease (no H+), no gene assigned.

Genes: WP_081929451.1, WP_033507595.1, WP_033505865.1, WP_033507598.1, WP_051917211.1, WP_051917219.1, WP_081929554.1, WP_033506259.1, WP_081929381.1